One subsystem of AGORA2 Clostridioides difficile ATCC 43255, a genome-scale metabolic model of Clostridioides difficile ATCC 43255, version 2.01: 9 reactions and 4 genes.

1. Balsalazide Microbiota azo-reduction (NAD)
   Balsalazide + 2 H+ + 2 NADH <=> 5-Aminosalicylic Acid (Mesalamine) + 4-Aminobenzoyl-Beta-Alanine + 2 NAD+  (cytosol)
   Genes: 499175.4.1143_3.peg

2. Olsalazine Microbiota azo-reduction (NAD)
   2 H+ + 2 NADH + Olsalazine <=> 2 5-Aminosalicylic Acid (Mesalamine) + 2 NAD+  (cytosol)
   Genes: 499175.4.1143_3.peg

3. Sulfasalazine Microbiota azo-reduction (NAD)
   3 H+ + 2 NADH + Sulfasalazine <=> 5-Aminosalicylic Acid (Mesalamine) + 2 NAD+ + Sulfapyridine  (cytosol)
   Genes: 499175.4.1143_3.peg

4. Chloramphenicol Microbiota nitroreduction
   Chloramphenicol + H+ + NADPH <=> H2O + NADP+ + Nitrosochloramphenicol  (cytosol)
   Genes: 499175.4.2990.peg or 499175.4.398.peg

5. Clonazepam Microbiota nitroreduction
   Clonazepam + 3 H+ + 3 NADPH <=> 7-Aminoclonazepam + 2 H2O + 3 NADP+  (cytosol)
   Genes: 499175.4.2990.peg or 499175.4.398.peg

6. Cytidine Deaminase (Gemcitabine)
   Gemcitabine + H2O + H+ => 2,2-Difluorodeoxyuridine + Ammonium  (cytosol)
   Genes: 499175.4.2068.peg

7. Neoprontosil Microbiota azo-reduction (NAD)
   5 H+ + 5 NADH + Neoprontosil + 2 Ammonium <=> 4 H2O + 5 NAD+ + 3 Sulfanilamide  (cytosol)
   Genes: 499175.4.1143_3.peg

8. Prontosil Microbiota azo-reduction (NAD)
   2 H+ + 2 NADH + Prontosil <=> 2 NAD+ + Sulfanilamide + 1,2,4-Triaminobenzene  (cytosol)
   Genes: 499175.4.1143_3.peg

9. Nitrazepam Microbiota nitroreduction
   3 H+ + 3 NADPH + Nitrazepam, Benzalin, Neozepam <=> 7-Amino Nitrozepam + 2 H2O + 3 NADP+  (cytosol)
   Genes: 499175.4.2990.peg or 499175.4.398.peg

Subsystem: Drug metabolism